One subsystem of AGORA2 Escherichia coli DEC7C, a genome-scale metabolic model of Escherichia coli DEC7C, version 2.01: 35 reactions and 43 genes.

1. 2-Aryl-2-methylmalonate carboxy-lyase
   2-Aryl-2-methylmalonate + H+ <=> 2-Arylpropionate + CO2  (cytosol)
   Genes: ECDEC7C_RS11370 or WP_001283499.1

2. alcophosphamide:NAD+ oxidoreductase
   Aldophosphamide + H+ + NADH <=> Alcophosphamide + NAD+  (cytosol)
   Genes: ECDEC7C_RS29115 or ECDEC7C_RS16485 or ECDEC7C_RS05210 or ECDEC7C_RS01390 or ECDEC7C_RS17440 or WP_001385012.1 or WP_000855625.1 or ECDEC7C_RS22060 or WP_000737352.1

3. 2-carboxybenzaldehyde dehydrogenase
   H2O + NAD+ + o-Formylbenzoic acid <=> 2 H+ + NADH + Phthalate  (cytosol)
   Genes: WP_000799956.1 or ECDEC7C_RS05970 or WP_001289162.1

4. Cyclohexylamine:oxygen oxidoreductase (deaminating)
   Cyclohexylamine + H2O + O2 => Cyclohexanone + Hydrogen peroxide + Ammonium  (cytosol)
   Genes: ECDEC7C_RS10425 or WP_001094499.1

5. (1-Hydroxycyclohexan-1-yl)acetyl-CoA cyclohexanone-lyase
   (1-Hydroxycyclohexan-1-yl)acetyl-CoA <=> Acetyl-CoA + Cyclohexanone + H+  (cytosol)
   Genes: WP_001013499.1 or ECDEC7C_RS21930

6. cis-3-Chloro-2-propene-1-ol:NAD+ oxidoreductase
   cis-3-Chloro-2-propene-1-ol + NAD+ <=> cis-3-Chloroallyl aldehyde + H+ + NADH  (cytosol)
   Genes: WP_000737352.1 or ECDEC7C_RS22060 or ECDEC7C_RS17440 or ECDEC7C_RS01390 or ECDEC7C_RS16485 or ECDEC7C_RS29115 or ECDEC7C_RS05210 or WP_000855625.1 or WP_001385012.1

7. Cephalosporin-C acetylhdrolase
   Cephalosporin C + H2O <=> Acetate + Deacetylcephalosporin C + H+  (cytosol)
   Genes: WP_001296987.1

8. Malonyl-CoA:3,4-dichloroaniline N-malonyltransferase
   3,4-Dichloroaniline + Malonyl-CoA <=> N-(3,4-Dichlorophenyl)-malonamate + CoA  (cytosol)
   Genes: WP_000187892.1 or ECDEC7C_RS16555

9. Dichloromethane chloride-lyase (chloride-hydrolysing)
   Dichloromethane + H2O <=> 2 Hydrochloric Acid + formaldehyde  (cytosol)
   Genes: ECDEC7C_RS03780 or WP_000281680.1 or ECDEC7C_RS07855

10. formaldehyde:NAD+ oxidoreductase (mycothiol-formylating)
   formaldehyde + Mycothiol + NAD+ <=> H+ + NADH + S-Formylmycothiol  (cytosol)
   Genes: WP_001289162.1 or WP_000799956.1 or ECDEC7C_RS05970

11. 5,6-dihydro-5-fluorouracil amidohydrolase
   5,6-Dihydro-5-fluorouracil + H2O <=> alpha-Fluoro-beta-ureidopropionic acid + H+  (cytosol)
   Genes: ECDEC7C_RS01915

12. 5-deoxy-5-fluorocytidine aminohydrolase
   5-Deoxy-5-fluorocytidine + H2O + H+ <=> 5-Deoxy-5-fluorouridine + Ammonium  (cytosol)
   Genes: ECDEC7C_RS21110

13. N-Formimino-L-aspartate iminohydrolase
   H2O + N-Formimino-L-aspartate <=> N-Formyl-L-aspartate + Ammonium  (cytosol)
   Genes: ECDEC7C_RS21175

14. ATP:5-fluorodeoxyuridine 5-phosphotransferase
   5-Fluorodeoxyuridine + ATP <=> 5-Fluorodeoxyuridine monophosphate + ADP  (cytosol)
   Genes: WP_001173673.1

15. ATP:5-fluorouridine 5-phosphotransferase
   5-Fluorouridine + ATP <=> 5-Fluorouridine monophosphate + ADP  (cytosol)
   Genes: WP_000808376.1 or ECDEC7C_RS09220

16. 5-fluorouridine monophosphate:diphosphate phospho-alpha-D-ribosyl-transferase
   5-Fluorouracil + H+ + 5-Phospho-alpha-D-ribose 1-diphosphate <=> 5-Fluorouridine monophosphate + Diphosphate  (cytosol)
   Genes: ECDEC7C_RS11600 or WP_000334220.1

17. ATP:guanidinoethyyl-methyl-phosphate phosphotransferase
   ATP + Guanidinoethyl methyl phosphate <=> ADP + H+ + N-Phosphoguanidinoethyl methyl phosphate  (cytosol)
   Genes: WP_000529576.1 or ECDEC7C_RS10790

18. 4-Hydroxybenzoylformate carboxy-lyase
   4-Hydroxybenzoylformate + H+ <=> 4-Hydroxybenzaldehyde (iJN746) + CO2  (cytosol)
   Genes: ECDEC7C_RS14400

19. Trichloroethanol:NAD+ Oxidoreductase, EC 1.1.1.1
   Chloral Hydrate + H+ + NADH => Trichloroethanol + H2O + NAD+  (cytosol)
   Genes: WP_000855625.1 or WP_001385012.1 or ECDEC7C_RS17440 or ECDEC7C_RS01390 or ECDEC7C_RS29115 or ECDEC7C_RS16485 or ECDEC7C_RS05210 or WP_000737352.1 or ECDEC7C_RS22060

20. 4-Hydroxymethylsalicylaldehyde: NAD+ Oxidoreductase
   2-Hydroxy-4-hydroxymethyl-benzaldehyde + H2O + NAD+ <=> 4-Hydroxymethylsalicylate + 2 H+ + NADH  (cytosol)
   Genes: WP_001289162.1 or WP_000799956.1 or ECDEC7C_RS05970

21. 1-Hydroxy-2-naphthaldehyde: NAD+ Oxidoreductase
   1-Hydroxy-2-naphthaldehyde + H2O + NAD+ <=> 1-Hydroxy-2-naphthoate + 2 H+ + NADH  (cytosol)
   Genes: WP_001289162.1 or WP_000799956.1 or ECDEC7C_RS05970

22. 2-hydroxy-6-oxocyclohexane-1-carbonyl-CoA hydrolase (decyclizing)
   6-Oxo-2-hydroxycyclohexane-1-carboxyl-CoA + H2O <=> 3-Hydroxypimelyl-CoA + H+  (cytosol)
   Genes: WP_000419050.1 or ECDEC7C_RS12410 or WP_000425460.1 or ECDEC7C_RS21915

23. 4-hydroxy-5-phenyltetrahydro-1,3-oxazin-2-one:NAD+ oxidoreductase
   4-Hydroxy-5-phenyltetrahydro-1,3-oxazin-2-one + NAD+ <=> 5-Phenyl-1,3-oxazinane-2,4-dione + H+ + NADH  (cytosol)
   Genes: WP_000737352.1 or ECDEC7C_RS22060 or ECDEC7C_RS01390 or ECDEC7C_RS17440 or ECDEC7C_RS29115 or ECDEC7C_RS16485 or ECDEC7C_RS05210 or WP_000855625.1 or WP_001385012.1

24. 3-Isopropylbut-3-enoyl-CoA thioesterase
   3-Isopropylbut-3-enoyl-CoA + H2O <=> 3-Isopropylbut-3-enoic acid + CoA + 2 H+  (cytosol)
   Genes: WP_000425460.1 or ECDEC7C_RS21915 or ECDEC7C_RS12410 or WP_000419050.1

25. 2-Ketocyclohexane-1-carboxyl-CoA Hydrolase
   2-Oxocyclohexane-1-carbonyl-CoA + H2O <=> 2 H+ + Pimeloyl-CoA  (cytosol)
   Genes: ECDEC7C_RS21915 or WP_000425460.1 or WP_000419050.1 or ECDEC7C_RS12410

26. ATP:5-methyldeoxycytidine-5-phosphate phosphotransferase
   ATP + Deoxy-5-methylcytidylate <=> 5-Methyldeoxycytidine diphosphate + ADP  (cytosol)
   Genes: WP_000224573.1

27. 3-Methylsalicylaldehyde: NAD+ Oxidoreductase
   H2O + 2-Hydroxy-3-methylbenzaldehyde + NAD+ <=> 3-Methylsalicylate + 2 H+ + NADH  (cytosol)
   Genes: WP_001289162.1 or WP_000799956.1 or ECDEC7C_RS05970

28. 1-Naphthaldehyde: NAD+ Oxidoreductase
   1-Naphthaldehyde + H2O + NAD+ <=> alpha-Naphthoic acid + 2 H+ + NADH  (cytosol)
   Genes: WP_001289162.1 or WP_000799956.1 or ECDEC7C_RS05970

29. 2-Naphthaldehyde: NAD+ Oxidoreductase
   2-Naphthaldehyde + H2O + NAD+ <=> beta-Naphthoic acid + 2 H+ + NADH  (cytosol)
   Genes: WP_001289162.1 or WP_000799956.1 or ECDEC7C_RS05970

30. Penicillin hydrolase
   H2O + Penicillin <=> H+ + Penicilloic acid  (cytosol)
   Genes: ECDEC7C_RS01915

31. Penicillin G Hydrolase
   H2O + Penicillin G => Benzylpenicilloic acid + H+  (cytosol)
   Genes: ECDEC7C_RS01915

32. 2-phenyl-1,3-propanediol monocarbamate:NAD+ oxidoreductase
   2-Phenyl-1,3-propanediol monocarbamate + NAD+ <=> 3-Carbamoyl-2-phenylpropionaldehyde + H+ + NADH  (cytosol)
   Genes: ECDEC7C_RS22060 or WP_000737352.1 or WP_001385012.1 or WP_000855625.1 or ECDEC7C_RS05210 or ECDEC7C_RS16485 or ECDEC7C_RS29115 or ECDEC7C_RS17440 or ECDEC7C_RS01390

33. trans-3-Chloro-2-propene-1-ol:NAD+ oxidoreductase
   NAD+ + trans-3-Chloro-2-propene-1-ol <=> H+ + NADH + trans-3-Chloroallyl aldehyde  (cytosol)
   Genes: WP_000737352.1 or ECDEC7C_RS22060 or WP_000855625.1 or WP_001385012.1 or ECDEC7C_RS17440 or ECDEC7C_RS01390 or ECDEC7C_RS05210 or ECDEC7C_RS16485 or ECDEC7C_RS29115

34. 6-thioinosine 5-monophosphate:NAD+ oxidoreductase
   6-Thioinosine 5-monophosphate + H2O + NAD+ <=> 6-Thioxanthine 5-monophosphate + H+ + NADH  (cytosol)
   Genes: WP_001299507.1

35. ATP:viomycin O-phosphotransferase
   ATP + Viomycin <=> ADP + H+ + O-Phosphoviomycin  (cytosol)
   Genes: WP_000002907.1 or ECDEC7C_RS02470

Subsystem: Xenobiotics metabolism